A KEGG organism pathway
Organism: Salmonella enterica subsp. enterica serovar Gallinarum 287/91 (Prokaryotes > Bacteria > Enterobacteria > Salmonella)
The steps and any description are KEGG's general ones. This genome's genes are matched to them by orthology.

## Reactions
  L-Tyrosine <=> 3-(4-Hydroxyphenyl)pyruvate. L-Tyrosine + 2-Oxoglutarate <=> 3-(4-Hydroxyphenyl)pyruvate + L-Glutamate (R00734, EC 2.6.1.1, 2.6.1.57, 2.6.1.9). Catalysed by aspartate aminotransferase: aspC (SG0940); histidinol-phosphate aminotransferase: hisC (SG2103); aromatic-amino-acid transaminase: tyrB (SG4091).
  Prephenate => 3-(4-Hydroxyphenyl)pyruvate. Prephenate + NAD+ <=> 3-(4-Hydroxyphenyl)pyruvate + CO2 + NADH + H+ (R01728, EC 1.3.1.12). Catalysed by chorismate mutase / prephenate dehydrogenase: tyrA (SG2647).

Name of this pathway: Novobiocin biosynthesis - Salmonella enterica subsp. enterica serovar Gallinarum 287/91
KEGG pathway seg00401
Class: Metabolism > Biosynthesis of other secondary metabolites
